Path2Models BMID000000141945: Aminoacyl-tRNA biosynthesis
Organism: Waddlia chondrophila (strain ATCC VR-1470 / WSU 86-1044)
26 reactions and 50 genes.
The model assigns no subsystems; reactions are grouped by the KEGG pathway of their KEGG reaction, so a group may be only a fragment of its pathway. Arrows are two-way because the pipeline did not curate directions.

1. 10-Formyltetrahydrofolate:L-methionyl-tRNA N-formyltransferase (MNXR55425_i), EC 2.1.2.9
   (6S)-5,6,7,8-tetrahydrofolate + N-formylmethionyl-tRNA(fMet) <-> 10-formyltetrahydrofolate(2-) + Met-tRNA(Met)  (intracellular)
   Genes: wcw_1507
   KEGG R03940

2. L-Methionine:tRNAMet ligase (AMP-forming) (MNXR48613_i), EC 6.1.1.10
   H(+) + diphosphate(3-) + AMP + Met-tRNA(Met) <-> ATP + L-methionine zwitterion + tRNA(Met)  (intracellular)
   Genes: wcw_0709 or MetaCyc_GHGA_709_MONOMER
   KEGG R03659

3. L-Cysteine:tRNA(Cys) ligase (AMP-forming) (MNXR55176_i), EC 6.1.1.16
   H(+) + ATP + L-cysteine zwitterion + tRNA(Cys) <-> diphosphate(3-) + AMP + L-cysteinyl-tRNA(Cys)  (intracellular)
   Genes: wcw_1369 or MetaCyc_GHGA_1369_MONOMER
   KEGG R03650

4. L-glutamate:tRNA(Glu) ligase (AMP-forming) (MNXR48752_i), EC 6.1.1.17, 6.1.1.24
   ATP + L-glutamate + tRNA(Glu) <-> diphosphate(3-) + AMP + L-glutamyl-tRNA(Glu)  (intracellular)
   Genes: wcw_1685 or MetaCyc_GHGA_1685_MONOMER
   KEGG R05578

5. Glu-tRNA(Gln):L-glutamine amido-ligase(ADP-forming) (MNXR59559_i), EC 6.3.5.7
   H2O + ATP + L-glutamine zwitterion + L-glutamyl-tRNA(Glu) <-> 2 H(+) + ADP + L-glutamate + Gln-tRNA(Gln) + phosphate  (intracellular)
   Genes: wcw_0737 or wcw_0738 or wcw_0739 or MetaCyc_GHGA_737_MONOMER or MetaCyc_GHGA_738_MONOMER or MetaCyc_GHGA_739_MONOMER
   KEGG R03905

6. L-Glutamine:tRNA(Gln) ligase (AMP-forming) (MNXR35885_i), EC 6.1.1.18
   H(+) + diphosphate(3-) + AMP + Gln-tRNA(Gln) <-> ATP + L-glutamine zwitterion + tRNA(Gln)  (intracellular)
   KEGG R03652

7. Asp-tRNA(Asn):L-glutamine amido-ligase (ADP-forming) (MNXR36000_i), EC 6.3.5.6
   H2O + ATP + L-glutamine zwitterion + L-aspartyl-tRNA(Asn) <-> 2 H(+) + ADP + L-glutamate + Asn-tRNA(Asn) + phosphate  (intracellular)
   Genes: wcw_0737 or wcw_0738 or wcw_0739 or MetaCyc_GHGA_737_MONOMER or MetaCyc_GHGA_738_MONOMER or MetaCyc_GHGA_739_MONOMER
   KEGG R04212

8. L-Asparagine:tRNA(Asn) ligase (AMP-forming) (MNXR48605_i), EC 6.1.1.22
   H(+) + diphosphate(3-) + AMP + Asn-tRNA(Asn) <-> L-asparagine zwitterion + ATP + tRNA(Asn)  (intracellular)
   Genes: wcw_1566 or MetaCyc_GHGA_1566_MONOMER
   KEGG R03648

9. L-Aspartate:tRNAAsp ligase (AMP-forming) (MNXR48604_i), EC 6.1.1.-, 6.1.1.23
   ATP + L-aspartate(1-) + tRNA(Asn) <-> diphosphate(3-) + AMP + L-aspartyl-tRNA(Asn)  (intracellular)
   Genes: MetaCyc_GHGA_1566_MONOMER
   KEGG R03647

10. L-Aspartate:tRNA(Asp) ligase (AMP-forming) (MNXR55086_i), EC 6.1.1.12, 6.1.1.23
   ATP + L-aspartate(1-) + tRNA(Asp) <-> diphosphate(3-) + AMP + L-aspartyl-tRNA(Asn)  (intracellular)
   Genes: wcw_1527 or MetaCyc_GHGA_1527_MONOMER
   KEGG R05577

11. L-Isoleucine:tRNA(Ile) ligase (AMP-forming) (MNXR48610_i), EC 6.1.1.5
   H(+) + diphosphate(3-) + AMP + L-isoleucyl-tRNA(Ile) <-> L-isoleucine zwitterion + ATP + tRNA(Ile)  (intracellular)
   Genes: wcw_0530 or MetaCyc_GHGA_530_MONOMER
   KEGG R03656

12. L-Histidine:tRNA(His) ligase (AMP-forming) (MNXR48609_i), EC 6.1.1.21
   H(+) + diphosphate(3-) + AMP + L-histidyl-tRNA(His) <-> L-histidine zwitterion + ATP + tRNA(His)  (intracellular)
   Genes: wcw_1526 or MetaCyc_GHGA_1526_MONOMER
   KEGG R03655

13. L-Phenylalanine:tRNA(Ala) ligase (AMP-forming) (MNXR48614_i), EC 6.1.1.20
   H(+) + diphosphate(3-) + AMP + L-phenylalanyl-tRNA(Phe) <-> ATP + tRNA(Phe) + L-phenylalanine  (intracellular)
   Genes: wcw_0917 or wcw_1542 or MetaCyc_GHGA_917_MONOMER or MetaCyc_GHGA_1542_MONOMER
   KEGG R03660

14. L-Arginine:tRNA(Arg) ligase (AMP-forming) (MNXR48603_i), EC 6.1.1.19
   2 H(+) + diphosphate(3-) + AMP + Arg-tRNA(Arg) <-> ATP + L-argininium(1+) + tRNA(Arg)  (intracellular)
   Genes: wcw_1708 or MetaCyc_GHGA_1708_MONOMER
   KEGG R03646

15. glycine:tRNA(Gly) ligase (AMP-forming) (MNXR48608_i), EC 6.1.1.14
   H(+) + diphosphate(3-) + AMP + glycyl-tRNA(Gly) <-> glycine + ATP + tRNA(Gly)  (intracellular)
   Genes: wcw_1282 or MetaCyc_GHGA_1282_MONOMER
   KEGG R03654

16. L-Serine:tRNA(Ser) ligase (AMP-forming) (MNXR48615_i), EC 6.1.1.11
   H(+) + diphosphate(3-) + AMP + L-seryl-tRNA(Ser) <-> ATP + L-serine + tRNA(Ser)  (intracellular)
   Genes: wcw_1630 or MetaCyc_GHGA_1630_MONOMER
   KEGG R03662

17. L-serine:tRNASec ligase (AMP-forming) (MNXR60695_i), EC 6.1.1.11
   H(+) + ATP + L-serine + tRNA(Sec) <-> diphosphate(3-) + AMP + L-seryl-tRNA(Sec)  (intracellular)
   Genes: wcw_1630 or MetaCyc_GHGA_1630_MONOMER
   KEGG R08218

18. L-Valine:tRNAVal ligase (AMP-forming) (MNXR50045_i), EC 6.1.1.9
   H(+) + diphosphate(3-) + AMP + L-valyl-tRNA(Val) <-> L-valine zwitterion + ATP + tRNA(Val)  (intracellular)
   Genes: wcw_1314 or MetaCyc_GHGA_1314_MONOMER
   KEGG R03665

19. L-Alanine:tRNA(Ala) ligase (AMP-forming) (MNXR39686_i), EC 6.1.1.7
   H(+) + diphosphate(3-) + AMP + Ala-tRNA(Ala) <-> ATP + L-alanine zwitterion + tRNA(Ala)  (intracellular)
   Genes: wcw_0234 or MetaCyc_GHGA_234_MONOMER
   KEGG R03038

20. L-Lysine:tRNALys ligase (AMP-forming) (MNXR55679_i), EC 6.1.1.6
   H(+) + ATP + L-lysinium(1+) + MNXM95609 <-> diphosphate(3-) + AMP + L-lysyl-tRNA(Lys)  (intracellular)
   Genes: wcw_0227 or wcw_1360 or MetaCyc_GHGA_227_MONOMER or MetaCyc_GHGA_1360_MONOMER
   KEGG R03658

21. L-Leucine:tRNA(Leu) ligase (AMP-forming) (MNXR48611_i), EC 6.1.1.4
   H(+) + diphosphate(3-) + AMP + Leu-tRNA(Leu) <-> L-leucine zwitterion + ATP + tRNA(Leu)  (intracellular)
   Genes: wcw_1048 or MetaCyc_GHGA_1048_MONOMER
   KEGG R03657

22. L-Threonine:tRNA(Thr) ligase (AMP-forming) (MNXR48616_i), EC 6.1.1.3
   H(+) + diphosphate(3-) + AMP + L-threonyl-tRNA(Thr) <-> L-threonine zwitterion + ATP + tRNA(Thr)  (intracellular)
   Genes: wcw_0025 or wcw_0913 or MetaCyc_GHGA_25_MONOMER
   KEGG R03663

23. L-Tryptophan -tRNA(Trp) ligase (AMP-forming) (MNXR48617_i), EC 6.1.1.2
   H(+) + diphosphate(3-) + AMP + L-tryptophyl-tRNA(Trp) <-> ATP + tRNA(Trp) + L-tryptophan zwitterion  (intracellular)
   Genes: wcw_0191 or MetaCyc_GHGA_191_MONOMER
   KEGG R03664

24. L-Tyrosine:tRNA(Tyr) ligase (AMP-forming) (MNXR39679_i), EC 6.1.1.1
   H(+) + diphosphate(3-) + AMP + L-tyrosyl-tRNA(Tyr) <-> ATP + L-tyrosine zwitterion + tRNA(Tyr)  (intracellular)
   Genes: wcw_1334 or MetaCyc_GHGA_1334_MONOMER
   KEGG R02918

25. L-proline:tRNA(Pro) ligase (AMP-forming) (MNXR39691_i), EC 6.1.1.15
   H(+) + diphosphate(3-) + AMP + L-prolyl-tRNA(Pro) <-> L-proline + ATP + tRNA(Pro)  (intracellular)
   Genes: wcw_0394 or MetaCyc_GHGA_394_MONOMER
   KEGG R03661

26. L-Glutamate:tRNA(Gln) ligase (AMP-forming) (MNXR59509_i), EC 6.1.1.24
   H(+) + ATP + tRNA(Gln) + L-glutamate <-> diphosphate(3-) + AMP + L-glutamyl-tRNA(Glu)  (intracellular)
   Genes: MetaCyc_GHGA_1685_MONOMER
   KEGG R03651

Genes: wcw_1507, wcw_1685, MetaCyc_GHGA_1685_MONOMER, wcw_0530, MetaCyc_GHGA_530_MONOMER, wcw_1566, MetaCyc_GHGA_1566_MONOMER, wcw_1526, MetaCyc_GHGA_1526_MONOMER, wcw_0917, wcw_1542, MetaCyc_GHGA_917_MONOMER, MetaCyc_GHGA_1542_MONOMER, wcw_1708, MetaCyc_GHGA_1708_MONOMER, wcw_1369, MetaCyc_GHGA_1369_MONOMER, wcw_1282, MetaCyc_GHGA_1282_MONOMER, wcw_1527, MetaCyc_GHGA_1527_MONOMER, wcw_1630, MetaCyc_GHGA_1630_MONOMER, wcw_0709, MetaCyc_GHGA_709_MONOMER, wcw_1314, MetaCyc_GHGA_1314_MONOMER, wcw_0234, MetaCyc_GHGA_234_MONOMER, wcw_0227, wcw_1360, MetaCyc_GHGA_227_MONOMER, MetaCyc_GHGA_1360_MONOMER, wcw_1048, MetaCyc_GHGA_1048_MONOMER, wcw_0025, wcw_0913, MetaCyc_GHGA_25_MONOMER, wcw_0191, MetaCyc_GHGA_191_MONOMER, wcw_1334, MetaCyc_GHGA_1334_MONOMER, wcw_0394, MetaCyc_GHGA_394_MONOMER, wcw_0737, wcw_0738, wcw_0739, MetaCyc_GHGA_737_MONOMER, MetaCyc_GHGA_738_MONOMER, MetaCyc_GHGA_739_MONOMER